Synthesis and degradation of ketone bodies in Streptococcus gallolyticus (strain UCN34)
Subsystem of Path2Models BMID000000142042, a genome-scale metabolic model of Streptococcus gallolyticus (strain UCN34). It holds 1 reaction and 1 gene.
The model assigns no subsystems; reactions are grouped by the KEGG pathway of their KEGG reaction, so a group may be only a fragment of its pathway. Arrows are two-way because the pipeline did not curate directions.

1. acetyl-CoA:acetoacetyl-CoA C-acetyltransferase (thioester-hydrolysing, carboxymethyl-forming) (MNXR2982_i), EC 2.3.3.10, 4.1.3.5
   H(+) + CoA + (3S)-3-hydroxy-3-methylglutaryl-CoA(5-) ⇌ acetoacetyl-CoA(4-) + H2O + acetyl-CoA(4-)  (intracellular)
   Genes: GALLO_1259